L-isoleucine biosynthesis III in an organism or community that the file does not name
Subsystem of Oscillatoria-nigro-viridis (paromita98/RECONSTRUCTION-OF-GENOME-SCALE-METABOLIC-MODEL), a genome-scale metabolic model of an organism or community that the file does not name. It holds 21 reactions and 5 genes.

1. L-Leucine:2-oxoglutarate aminotransferase, EC 2.6.1.42
   2-Oxoglutarate + L-Leucine ⇌ L-Glutamate + 4MOP  (cytosol)
   Genes: NC_019729_1_4622388_4621483

2. L-Valine:2-oxoglutarate aminotransferase, EC 2.6.1.42
   2-Oxoglutarate + L-Valine ⇌ L-Glutamate + 3-Methyl-2-oxobutanoate  (cytosol)
   Genes: NC_019729_1_4622388_4621483

3. L-Isoleucine:2-oxoglutarate aminotransferase, EC 2.6.1.42
   2-Oxoglutarate + L-Isoleucine ⇌ L-Glutamate + 3MOP  (cytosol)
   Genes: NC_019729_1_4622388_4621483

4. (R)-2,3-Dihydroxy-3-methylbutanoate:NADP+ oxidoreductase (isomerizing), EC 1.1.1.86, 1.1.1.89
   NADP + (2R)-2,3-dihydroxy-3-methylbutanoate ⇌ H+ + NADPH + (2S)-2-hydroxy-2-methyl-3-oxobutanoate  (cytosol)
   Genes: NC_019729_1_2430927_2429941

5. (S)-2-Acetolactate pyruvate-lyase (carboxylating), EC 2.2.1.6, 4.1.3.18
   TPP + (2S)-2-hydroxy-2-methyl-3-oxobutanoate ⇌ Pyruvate + 2-Hydroxyethyl-ThPP  (cytosol)
   Genes: NC_019729_1_1106885_1108567 or NC_019729_1_151868_150264

6. pyruvate:pyruvate acetaldehydetransferase (decarboxylating), EC 2.2.1.6, 4.1.3.18
   H+ + 2 Pyruvate → CO2 + ALCTT  (cytosol)
   Genes: NC_019729_1_1106885_1108567 or NC_019729_1_151868_150264

7. 2-Acetolactate pyruvate-lyase (carboxylating), EC 2.2.1.6, 4.1.3.18
   ALCTT + TPP ⇌ Pyruvate + 2-Hydroxyethyl-ThPP  (cytosol)
   Genes: NC_019729_1_1106885_1108567 or NC_019729_1_151868_150264

8. pyruvate:thiamin diphosphate acetaldehydetransferase (decarboxylating), EC 2.2.1.6, 4.1.3.18
   H+ + Pyruvate + TPP → CO2 + 2-Hydroxyethyl-ThPP  (cytosol)
   Genes: NC_019729_1_1106885_1108567 or NC_019729_1_151868_150264

9. (S)-2-Aceto-2-hydroxybutanoate pyruvate-lyase (carboxylating), EC 2.2.1.6, 4.1.3.18
   2-Hydroxyethyl-ThPP + 2-Oxobutyrate ⇌ TPP + 2-Aceto-2-hydroxybutanoate  (cytosol)
   Genes: NC_019729_1_1106885_1108567 or NC_019729_1_151868_150264

10. (S)-2-Aceto-2-hydroxybutanoate:NADP+ oxidoreductase (isomerizing), EC 1.1.1.86, 1.1.1.89
   2-Aceto-2-hydroxybutanoate ⇌ (R)-3-Hydroxy-3-methyl-2-oxopentanoate  (cytosol)
   Genes: NC_019729_1_2430927_2429941

11. (R)-2,3-Dihydroxy-3-methylpentanoate:NADP+ oxidoreductase (isomerizing), EC 1.1.1.86, 1.1.1.89
   NADP + 2,3-Dihydroxy-3-methylvalerate ⇌ H+ + NADPH + (R)-3-Hydroxy-3-methyl-2-oxopentanoate  (cytosol)
   Genes: NC_019729_1_2430927_2429941

12. ketol-acid reductoisomerase (2-Acetolactate), EC 1.1.1.86, 1.1.1.89
   H+ + NADPH + 2-Aceto-2-hydroxybutanoate ⇌ NADP + 2,3-Dihydroxy-3-methylvalerate  (cytosol)
   Genes: NC_019729_1_2430927_2429941

13. (R)-2,3-Dihydroxy-3-methylpentanoate hydro-lyase, EC 4.2.1.9
   2,3-Dihydroxy-3-methylvalerate → H2O + 3MOP  (cytosol)
   Genes: NC_019729_1_7054538_7056208

14. dihydroxy-acid dehydratase (2,3-dihydroxy-3-methylpentanoate), EC 4.2.1.9
   2,3-Dihydroxy-3-methylvalerate → H2O + (R)-2-Oxo-3-methylpentanoate  (cytosol)
   Genes: NC_019729_1_7054538_7056208

15. pyruvate:2-oxobutanoate acetaldehydetransferase (decarboxylating), EC 2.2.1.6, 4.1.3.18
   H+ + Pyruvate + 2-Oxobutyrate → CO2 + 2-Aceto-2-hydroxybutanoate  (cytosol)
   Genes: NC_019729_1_1106885_1108567 or NC_019729_1_151868_150264

16. pyruvate:pyruvate acetaldehydetransferase (decarboxylating), EC 2.2.1.6, 4.1.3.18
   H+ + 2 Pyruvate → CO2 + (2S)-2-hydroxy-2-methyl-3-oxobutanoate  (cytosol)
   Genes: NC_019729_1_1106885_1108567 or NC_019729_1_151868_150264

17. (S)-2-Acetolactate methylmutase, EC 1.1.1.86, 1.1.1.89
   (2S)-2-hydroxy-2-methyl-3-oxobutanoate ⇌ 2-Oxo-3-hydroxyisovalerate  (cytosol)
   Genes: NC_019729_1_2430927_2429941

18. (R)-2,3-Dihydroxy-3-methylbutanoate:NADP+ oxidoreductase (isomerizing), EC 1.1.1.86, 1.1.1.89
   NADP + 2,3-Dihydroxy-isovalerate ⇌ H+ + NADPH + 2-Oxo-3-hydroxyisovalerate  (cytosol)
   Genes: NC_019729_1_2430927_2429941

19. 2,3-Dihydroxy-3-methylbutanoate:NADP+ oxidoreductase (isomerizing), EC 1.1.1.86, 1.1.1.89
   H+ + ALCTT + NADPH → NADP + 2,3-Dihydroxy-isovalerate  (cytosol)
   Genes: NC_019729_1_2430927_2429941

20. 2,3-Dihydroxy-3-methylbutanoate hydro-lyase, EC 4.2.1.9
   2,3-Dihydroxy-isovalerate → H2O + 3-Methyl-2-oxobutanoate  (cytosol)
   Genes: NC_019729_1_7054538_7056208

21. (R)-2,3-Dihydroxy-3-methylbutanoate hydro-lyase, EC 4.2.1.9
   (2R)-2,3-dihydroxy-3-methylbutanoate → H2O + 3-Methyl-2-oxobutanoate  (cytosol)
   Genes: NC_019729_1_7054538_7056208

Genes: NC_019729_1_1106885_1108567, NC_019729_1_151868_150264, NC_019729_1_4622388_4621483, NC_019729_1_7054538_7056208, NC_019729_1_2430927_2429941